# Sulfur cycle - Algoriphagus sp. NBT04N3
KEGG pathway algo01320
Organism: Algoriphagus sp. NBT04N3 (Prokaryotes > Bacteria > Bacteroidota > Algoriphagus)
The steps and any description are KEGG's general ones. This genome's genes are matched to them by orthology.
Class: Pathway map

Assimilatory sulfate reduction, sulfate => H2S (module M00176, partly present)
1. Sulfate => Adenylyl sulfate. ATP + Sulfate <=> Diphosphate + Adenylyl sulfate (R00529, EC 2.7.7.4). Catalysed by sulfate adenylyltransferase subunit 1: GYM62_19560; sulfate adenylyltransferase subunit 2: cysD (GYM62_19555).
2. Adenylyl sulfate => 3'-Phosphoadenylyl sulfate. Reaction R00509. No gene is listed for this step.
3. 3'-Phosphoadenylyl sulfate => Sulfite. Thioredoxin + 3'-Phosphoadenylyl sulfate <=> Thioredoxin disulfide + Sulfite + Adenosine 3',5'-bisphosphate (R02021, EC 1.8.4.8). Catalysed by phosphoadenosine phosphosulfate reductase: GYM62_19550.
4. Sulfite => Hydrogen sulfide. Hydrogen sulfide + 6 Oxidized ferredoxin + 3 H2O <=> Sulfite + 6 Reduced ferredoxin + 6 H+ (R00859, EC 1.8.7.1). Catalysed by sulfite reductase (ferredoxin): GYM62_19565.

Further reactions
* Thiosulfate => Tetrathionate. 2 Thiosulfate + 2 Ferricytochrome c <=> Tetrathionate + 2 Ferrocytochrome c (R00029, EC 1.8.2.2). Catalysed by thiosulfate dehydrogenase: GYM62_12710.
